# Cardiolipin Biosynthesis CL(13:0/14:0/a-15:0/16:0) (SMP0666359)

Organism: Rattus norvegicus
Category: Metabolite Pathway / Metabolic
Propagated by homology from SMP0225671

## Summary
Cardiolipin (CL) is an important component of the inner mitochondrial membrane where it constitutes about 20% of the total lipid composition. It is essential for the optimal function of numerous enzymes that are involved in mitochondrial energy metabolism (Wikipedia). Cardiolipin biosynthesis occurs mainly in the mitochondria, but there also exists an alternative synthesis route for CDP-diacylglycerol that takes place in the endoplasmic reticulum. This second route may supplement this pathway. All membrane-localized enzymes are coloured dark green in the image. First, dihydroxyacetone phosphate (or glycerone phosphate) from glycolysis is used by the cytosolic enzyme glycerol-3-phosphate dehydrogenase [NAD(+)] to synthesize sn-glycerol 3-phosphate. Second, the mitochondrial outer membrane enzyme glycerol-3-phosphate acyltransferase esterifies an acyl-group to the sn-1 position of sn-glycerol 3-phosphate to form 1-acyl-sn-glycerol 3-phosphate (lysophosphatidic acid or LPA). Third, the enzyme 1-acyl-sn-glycerol-3-phosphate acyltransferase converts LPA into phosphatidic acid (PA or 1,2-diacyl-sn-glycerol 3-phosphate) by esterifying an acyl-group to the sn-2 position of the glycerol backbone. PA is then transferred to the inner mitochondrial membrane to continue cardiolipin synthesis. Fourth, magnesium-dependent phosphatidate cytidylyltransferase catalyzes the conversion of PA into CDP-diacylglycerol. Fifth, CDP-diacylglycerol--glycerol-3-phosphate 3-phosphatidyltransferase synthesizes phosphatidylglycerophosphate (PGP). Sixth, phosphatidylglycerophosphatase and protein-tyrosine phosphatase dephosphorylates PGP to form phosphatidylglycerol (PG). Last, cardiolipin synthase catalyzes the synthesis of cardiolipin by transferring a phosphatidyl group from a second CDP-diacylglycerol to PG. It requires a divalent metal cation cofactor.

## References
PMID 15057822, PMID 22673903, PMID 15489334, PMID 15632090